NP_bin_56_pep (JianfengLiu1/Biohydrogen_GEMs_iMeta): Transport, Outer Membrane
Organism: an organism or community that the file does not name
4 reactions and 1 gene.
The model file names no subsystems; reactions are grouped by the subsystem or pathway that their identifiers have in BiGG, VMH, KEGG or MetaCyc, so a group may be only a fragment of its pathway.

- Carbon monoxide [extracellular space] <=> Carbon monoxide [periplasm]. Co transport via diffusion (extracellular to periplasm), spontaneous (no gene).
- Nitrogen [extracellular space] <=> Nitrogen [periplasm]. Nitrogen exchange, diffusion (extra-organism to periplasm), no gene assigned.
- Novobiocin [extracellular space] <=> Novobiocin [periplasm]. Novobiocin transport via diffusion (extracellular to periplasm), spontaneous (no gene).
- H+ [periplasm] + Novobiocin [periplasm] => H+ [cytosol] + Novobiocin [extracellular space]. Novobiocin transport via TolC system, encoded by NP_bin_56_GM001385.